One subsystem of Path2Models BMID000000140460, a genome-scale metabolic model of Mycobacterium abscessus (strain ATCC 19977 / DSM 44196): 1 reaction and 3 genes.
The model assigns no subsystems; reactions are grouped by the KEGG pathway of their KEGG reaction, so a group may be only a fragment of its pathway. Arrows are two-way because the pipeline did not curate directions.

1. (1S,2R)-1-C-(indol-3-yl)glycerol 3-phosphate D-glyceraldehyde-3-phosphate-lyase, EC 4.1.2.8, 4.2.1.20
   indole + D-glyceraldehyde 3-phosphate <=> (1S,2R)-1-C-(indol-3-yl)glycerol 3-phosphate(2-)  (intracellular)
   Genes: trpA or MetaCyc_GJTG_2657_MONOMER or MetaCyc_GJTG_2658_MONOMER

Subsystem: Benzoxazinoid biosynthesis